AGORA2 Veillonella sp ACP1: Drug metabolism
Organism: Veillonella sp ACP1
4 reactions and 3 genes.

1. Chloramphenicol Microbiota nitroreduction
   Chloramphenicol + proton + Nicotinamide adenine dinucleotide phosphate - reduced <-> Water + Nicotinamide adenine dinucleotide phosphate + Nitrosochloramphenicol  (cytosol)
   Genes: 936588.3.161.peg or 936588.3.1797.peg

2. Clonazepam Microbiota nitroreduction
   Clonazepam + 3 proton + 3 Nicotinamide adenine dinucleotide phosphate - reduced <-> 7-Aminoclonazepam + 2 Water + 3 Nicotinamide adenine dinucleotide phosphate  (cytosol)
   Genes: 936588.3.161.peg or 936588.3.1797.peg

3. Cytidine Deaminase (Gemcitabine)
   Gemcitabine + Water + proton -> 2,2-Difluorodeoxyuridine + Ammonium  (cytosol)
   Genes: 936588.3.571.peg

4. Nitrazepam Microbiota nitroreduction
   3 proton + 3 Nicotinamide adenine dinucleotide phosphate - reduced + Nitrazepam, Benzalin, Neozepam <-> 7-Amino Nitrozepam + 2 Water + 3 Nicotinamide adenine dinucleotide phosphate  (cytosol)
   Genes: 936588.3.161.peg or 936588.3.1797.peg

Genes: 936588.3.161.peg, 936588.3.1797.peg, 936588.3.571.peg